Pentose and glucuronate interconversions in Fusobacterium nucleatum subsp nucleatum ATCC 25586
Subsystem of AGORA2 Fusobacterium nucleatum subsp nucleatum ATCC 25586, a genome-scale metabolic model of Fusobacterium nucleatum subsp nucleatum ATCC 25586, version 2.01. It holds 4 reactions and 4 genes.

1. arabinose-5-phosphate isomerase (A5PISO), EC 5.3.1.13
   D-ribulose 5-phosphate(2-) ⇌ D-Arabinose 5-phosphate  (cytosol)
   Genes: g.191.peg.846

2. L-arabinose isomerase (ARAI), EC 5.3.1.4
   L-arabinose ⇌ L-Ribulose  (cytosol)
   Genes: g.191.peg.112

3. L-ribulose-5-phosphate 3-epimerase (RB5PE), EC 5.1.3.22, 5.-.-.-
   L-Ribulose 5-phosphate ⇌ L-Xylulose 5-phosphate  (cytosol)
   Genes: 190304.8.1245_38.peg

4. xylose isomerase (XYLI1), EC 5.3.1.5
   aldehydo-D-xylose ⇌ D-xylulose  (cytosol)
   Genes: g.191.peg.1716

Genes: g.191.peg.846, g.191.peg.112, 190304.8.1245_38.peg, g.191.peg.1716